One subsystem of lane122s000601_bin.10.s (franciscozorrilla/soil_auxo), a genome-scale metabolic model of an organism or community that the file does not name: 9 reactions and 5 genes.
The model file names no subsystems; reactions are grouped by the subsystem or pathway that their identifiers have in BiGG, VMH, KEGG or MetaCyc, so a group may be only a fragment of its pathway.

1. Agmatine deaminase, EC 3.5.3.12
   Agmatine + H2O → N-Carbamoylputrescine + Ammonium  (cytosol)
   Genes: NODE_9_length_45825_cov_2_556768_1
   Rhea 18037, 18038; KEGG R01416; MetaNetX MNXR95529

2. N-carbamoylputrescine amidohydrolase
   N-Carbamoylputrescine + 2 H2O + H+ → Bicarbonate + Ammonium + Putrescine  (cytosol)
   MetaNetX MNXR96483

3. Urea carboxylase, EC 6.3.4.6
   ATP + Bicarbonate + Urea ⇌ ADP + Allophanate + H+ + Phosphate  (cytosol)
   Genes: NODE_247_length_4657_cov_2_828603_3
   Rhea 20896, 20897; KEGG R00774; MetaNetX MNXR105149

4. Allophanate hydrolase, EC 3.5.1.54
   Allophanate + H2O + 3 H+ → 2 CO2 + 2 Ammonium  (cytosol)
   Genes: NODE_247_length_4657_cov_2_828603_3
   Rhea 19029, 19030; KEGG R00005; MetaNetX MNXR95786

5. Allantoinase, EC 3.5.2.5
   Allantoin + H2O → Allantoate + H+  (cytosol)
   Genes: NODE_8_length_46551_cov_2_922473_34
   Rhea 30819, 30820; MetaNetX MNXR95769

6. Glycine cleavage system, cytosol, EC 1.4.4.2, 1.8.1.4, 2.1.2.10
   CO2 + 5,10-Methylenetetrahydrofolate + NADH + Ammonium → Glycine + NAD+ + 5,6,7,8-Tetrahydrofolate  (cytosol)
   Genes: NODE_93_length_14117_cov_2_263818_4
   Rhea 27758, 27759; KEGG R01221; MetaNetX MNXR100330

7. Nitrate reductase (Cytochrome c) periplasmic
   2 Ferrocytochrome C [cytosol] + 4 H+ [cytosol] + Nitrate [cytosol] → 2 Ferricytochrome c [cytosol] + H2O [cytosol] + 2 H+ [periplasm] + Nitrite [cytosol]
   Genes: NODE_174_length_8617_cov_1_451288_5
   MetaNetX MNXR138656

8. Nitrite Reductase (Ubiquinole-8, periplasm)
   2 H+ [periplasm] + Nitrite [periplasm] + 3 Ubiquinol-8 [cytosol] → 2 H2O [periplasm] + Ammonium [periplasm] + 3 Ubiquinone-8 [cytosol]
   Rhea 29155, 29156; MetaNetX MNXR102064

9. Ureidoglycolate hydrolase, EC 3.5.1.116, 3.5.3.19
   H2O + 2 H+ + (-)-Ureidoglycolate → CO2 + Glyoxylate + 2 Ammonium  (cytosol)
   Rhea 19809, 19810; KEGG R00469; MetaNetX MNXR105091

Subsystem: Nitrogen metabolism